Glycerophospholipid metabolism in Homo sapiens (part 2 of 2)
Subsystem of ecModel (SysBioChalmers/EnzymeConstrained_humanModels), a genome-scale metabolic model of Homo sapiens. It holds 345 reactions and 78 genes.

185. (No7) (HMR_0591No7)
   1.4172e-07 prot_Q6ZNC8 [extracellular] + pmet_HMR_0591 [cytosol] => CoA [cytosol] + phosphatidate-LD-PS pool [cytosol]
   Genes: MBOAT1

186. (No8) (HMR_0591No8)
   1.4172e-07 prot_Q6UWP7 [extracellular] + pmet_HMR_0591 [cytosol] => CoA [cytosol] + phosphatidate-LD-PS pool [cytosol]
   Genes: LCLAT1

187. (No9) (HMR_0591No9)
   1.4172e-07 prot_Q99943 [extracellular] + pmet_HMR_0591 [cytosol] => CoA [cytosol] + phosphatidate-LD-PS pool [cytosol]
   Genes: AGPAT1

188. (arm) (arm_HMR_0592)
   1-acylglycerol-3P-LD-PI pool + acyl-CoA-LD-PI pool => pmet_HMR_0592  (cytosol)
   Genes: ABHD5 or AGPAT4 or MBOAT2 or AGPAT5 or AGPAT3 or AGPAT2 or MBOAT1 or LCLAT1 or AGPAT1

189. (No1) (HMR_0592No1)
   1.4172e-07 prot_Q8WTS1 [extracellular] + pmet_HMR_0592 [cytosol] => CoA [cytosol] + phosphatidate-LD-PI pool [cytosol]
   Genes: ABHD5

190. (arm) (arm_HMR_0600)
   H2O + phosphatidate-LD-PI pool => pmet_HMR_0600  (cytosol)
   Genes: PLPP1 or LPIN2 or PLPPR2 or PLPPR3 or LPIN3 or LPIN1 or PLPP2 or PLPP5 or PLPP3 or PLPP4

191. (No1) (HMR_0600No1)
   7.8468e-07 prot_O14494 [extracellular] + pmet_HMR_0600 [cytosol] => 1,2-diacylglycerol-LD-PI pool [cytosol] + Pi [cytosol]
   Genes: PLPP1

192. (No2) (HMR_0600No2)
   7.8468e-07 prot_Q92539 [extracellular] + pmet_HMR_0600 [cytosol] => 1,2-diacylglycerol-LD-PI pool [cytosol] + Pi [cytosol]
   Genes: LPIN2

193. (No3) (HMR_0600No3)
   7.8468e-07 prot_Q96GM1 [extracellular] + pmet_HMR_0600 [cytosol] => 1,2-diacylglycerol-LD-PI pool [cytosol] + Pi [cytosol]
   Genes: PLPPR2

194. (No4) (HMR_0600No4)
   7.8468e-07 prot_Q6T4P5 [extracellular] + pmet_HMR_0600 [cytosol] => 1,2-diacylglycerol-LD-PI pool [cytosol] + Pi [cytosol]
   Genes: PLPPR3

195. (No5) (HMR_0600No5)
   7.8468e-07 prot_Q9BQK8 [extracellular] + pmet_HMR_0600 [cytosol] => 1,2-diacylglycerol-LD-PI pool [cytosol] + Pi [cytosol]
   Genes: LPIN3

196. (No6) (HMR_0600No6)
   7.8468e-07 prot_Q14693 [extracellular] + pmet_HMR_0600 [cytosol] => 1,2-diacylglycerol-LD-PI pool [cytosol] + Pi [cytosol]
   Genes: LPIN1

197. (No7) (HMR_0600No7)
   7.8468e-07 prot_O43688 [extracellular] + pmet_HMR_0600 [cytosol] => 1,2-diacylglycerol-LD-PI pool [cytosol] + Pi [cytosol]
   Genes: PLPP2

198. (No8) (HMR_0600No8)
   7.8468e-07 prot_Q8NEB5 [extracellular] + pmet_HMR_0600 [cytosol] => 1,2-diacylglycerol-LD-PI pool [cytosol] + Pi [cytosol]
   Genes: PLPP5

199. (No9) (HMR_0600No9)
   7.8468e-07 prot_O14495 [extracellular] + pmet_HMR_0600 [cytosol] => 1,2-diacylglycerol-LD-PI pool [cytosol] + Pi [cytosol]
   Genes: PLPP3

200. (No10) (HMR_0600No10)
   7.8468e-07 prot_Q5VZY2 [extracellular] + pmet_HMR_0600 [cytosol] => 1,2-diacylglycerol-LD-PI pool [cytosol] + Pi [cytosol]
   Genes: PLPP4

201. (reversible) (No1) (HMR_0607_REVNo1)
   CTP [cytosol] + phosphatidate-LD-PI pool [cytosol] + 3.1141e-05 prot_O95674 [extracellular] => CDP-diacylglycerol-LD-PI pool [cytosol] + PPi [cytosol]
   Genes: CDS2

202. (No1) (HMR_0607No1)
   CDP-diacylglycerol-LD-PI pool [cytosol] + PPi [cytosol] + 3.4722e-05 prot_O95674 [extracellular] => CTP [cytosol] + phosphatidate-LD-PI pool [cytosol]
   Genes: CDS2

203. (No1) (HMR_0610No1)
   CDP-diacylglycerol-LD-PI pool [cytosol] + inositol [cytosol] + 2.0425e-05 prot_O14735 [extracellular] => CMP [cytosol] + H+ [cytosol] + PI pool [cytosol]
   Genes: CDIPT

204. Formation of 1-Palmitoylglycerophosphoinositol by Phospholipase A2 (arm) (arm_PAILPALM_HSPLA2)
   H2O + PI pool => pmet_PAILPALM_HSPLA2  (cytosol)
   Genes: PLA2G4A or PLA2G12A or PLA2G6 or PLA2G4B

205. Formation of 1-Palmitoylglycerophosphoinositol by Phospholipase A2 (No1) (PAILPALM_HSPLA2No1)
   1.3275e-08 prot_P47712 [extracellular] + pmet_PAILPALM_HSPLA2 [cytosol] => H+ [cytosol] + R Total 2 Position [cytosol] + 1-Palmitoylglycerophosphoinositol [cytosol]
   Genes: PLA2G4A

206. Alkyl Glycerol Phosphate Acyltransferase (AGLPT)
   alkyl-glycerone-3-phosphate + H+ + R Total 2 Position => 2-acyl-1-alkyl-sn-glycero-3-phosphate + H2O  (cytosol)

207. Formation of 1-Palmitoylglycerophosphoinositol by Phospholipase A2 (No2) (PAILPALM_HSPLA2No2)
   1.3275e-08 prot_Q9BZM1 [extracellular] + pmet_PAILPALM_HSPLA2 [cytosol] => H+ [cytosol] + R Total 2 Position [cytosol] + 1-Palmitoylglycerophosphoinositol [cytosol]
   Genes: PLA2G12A

208. Formation of 1-Palmitoylglycerophosphoinositol by Phospholipase A2 (No3) (PAILPALM_HSPLA2No3)
   1.3275e-08 prot_O60733 [extracellular] + pmet_PAILPALM_HSPLA2 [cytosol] => H+ [cytosol] + R Total 2 Position [cytosol] + 1-Palmitoylglycerophosphoinositol [cytosol]
   Genes: PLA2G6

209. Formation of 1-Palmitoylglycerophosphoinositol by Phospholipase A2 (No4) (PAILPALM_HSPLA2No4)
   1.3275e-08 prot_P0C869 [extracellular] + pmet_PAILPALM_HSPLA2 [cytosol] => H+ [cytosol] + R Total 2 Position [cytosol] + 1-Palmitoylglycerophosphoinositol [cytosol]
   Genes: PLA2G4B

210. Formation of 1-Arachidonoylglycerophosphoinositol by Phospholipase A2 (arm) (arm_PAILAR_HSPLA2)
   H2O + PI pool => pmet_PAILAR_HSPLA2  (cytosol)
   Genes: PLA2G4A or PLA2G12A or PLA2G6 or PLA2G4B

211. Formation of 1-Arachidonoylglycerophosphoinositol by Phospholipase A2 (No1) (PAILAR_HSPLA2No1)
   1.3275e-08 prot_P47712 [extracellular] + pmet_PAILAR_HSPLA2 [cytosol] => H+ [cytosol] + R Total 2 Position [cytosol] + 1-Arachidonoylglycerophosphoinositol [cytosol]
   Genes: PLA2G4A

212. Formation of 1-Arachidonoylglycerophosphoinositol by Phospholipase A2 (No2) (PAILAR_HSPLA2No2)
   1.3275e-08 prot_Q9BZM1 [extracellular] + pmet_PAILAR_HSPLA2 [cytosol] => H+ [cytosol] + R Total 2 Position [cytosol] + 1-Arachidonoylglycerophosphoinositol [cytosol]
   Genes: PLA2G12A

213. Formation of 1-Arachidonoylglycerophosphoinositol by Phospholipase A2 (No3) (PAILAR_HSPLA2No3)
   1.3275e-08 prot_O60733 [extracellular] + pmet_PAILAR_HSPLA2 [cytosol] => H+ [cytosol] + R Total 2 Position [cytosol] + 1-Arachidonoylglycerophosphoinositol [cytosol]
   Genes: PLA2G6

214. Formation of 1-Arachidonoylglycerophosphoinositol by Phospholipase A2 (No4) (PAILAR_HSPLA2No4)
   1.3275e-08 prot_P0C869 [extracellular] + pmet_PAILAR_HSPLA2 [cytosol] => H+ [cytosol] + R Total 2 Position [cytosol] + 1-Arachidonoylglycerophosphoinositol [cytosol]
   Genes: PLA2G4B

215. (No2) (HMR_0592No2)
   1.4172e-07 prot_Q9NRZ5 [extracellular] + pmet_HMR_0592 [cytosol] => CoA [cytosol] + phosphatidate-LD-PI pool [cytosol]
   Genes: AGPAT4

216. (No3) (HMR_0592No3)
   1.4172e-07 prot_Q6ZWT7 [extracellular] + pmet_HMR_0592 [cytosol] => CoA [cytosol] + phosphatidate-LD-PI pool [cytosol]
   Genes: MBOAT2

217. (No4) (HMR_0592No4)
   1.4172e-07 prot_Q9NUQ2 [extracellular] + pmet_HMR_0592 [cytosol] => CoA [cytosol] + phosphatidate-LD-PI pool [cytosol]
   Genes: AGPAT5

218. (No5) (HMR_0592No5)
   1.4172e-07 prot_Q9NRZ7 [extracellular] + pmet_HMR_0592 [cytosol] => CoA [cytosol] + phosphatidate-LD-PI pool [cytosol]
   Genes: AGPAT3

219. (No6) (HMR_0592No6)
   1.4172e-07 prot_O15120 [extracellular] + pmet_HMR_0592 [cytosol] => CoA [cytosol] + phosphatidate-LD-PI pool [cytosol]
   Genes: AGPAT2

220. (No7) (HMR_0592No7)
   1.4172e-07 prot_Q6ZNC8 [extracellular] + pmet_HMR_0592 [cytosol] => CoA [cytosol] + phosphatidate-LD-PI pool [cytosol]
   Genes: MBOAT1

221. (No8) (HMR_0592No8)
   1.4172e-07 prot_Q6UWP7 [extracellular] + pmet_HMR_0592 [cytosol] => CoA [cytosol] + phosphatidate-LD-PI pool [cytosol]
   Genes: LCLAT1

222. (No9) (HMR_0592No9)
   1.4172e-07 prot_Q99943 [extracellular] + pmet_HMR_0592 [cytosol] => CoA [cytosol] + phosphatidate-LD-PI pool [cytosol]
   Genes: AGPAT1

223. (arm) (arm_HMR_0593)
   1-acylglycerol-3P-LD-SM pool + acyl-CoA-LD-SM pool => pmet_HMR_0593  (cytosol)
   Genes: ABHD5 or AGPAT4 or MBOAT2 or AGPAT5 or AGPAT3 or AGPAT2 or MBOAT1 or LCLAT1 or AGPAT1

224. (No1) (HMR_0593No1)
   1.4172e-07 prot_Q8WTS1 [extracellular] + pmet_HMR_0593 [cytosol] => CoA [cytosol] + phosphatidate-LD-SM pool [cytosol]
   Genes: ABHD5

225. (arm) (arm_HMR_0601)
   H2O + phosphatidate-LD-SM pool => pmet_HMR_0601  (cytosol)
   Genes: PLPP1 or LPIN2 or PLPPR2 or PLPPR3 or LPIN3 or LPIN1 or PLPP2 or PLPP5 or PLPP3 or PLPP4

226. (No1) (HMR_0601No1)
   7.8468e-07 prot_O14494 [extracellular] + pmet_HMR_0601 [cytosol] => 1,2-diacylglycerol-LD-SM pool [cytosol] + Pi [cytosol]
   Genes: PLPP1

227. (No2) (HMR_0601No2)
   7.8468e-07 prot_Q92539 [extracellular] + pmet_HMR_0601 [cytosol] => 1,2-diacylglycerol-LD-SM pool [cytosol] + Pi [cytosol]
   Genes: LPIN2

228. (No3) (HMR_0601No3)
   7.8468e-07 prot_Q96GM1 [extracellular] + pmet_HMR_0601 [cytosol] => 1,2-diacylglycerol-LD-SM pool [cytosol] + Pi [cytosol]
   Genes: PLPPR2

229. (No4) (HMR_0601No4)
   7.8468e-07 prot_Q6T4P5 [extracellular] + pmet_HMR_0601 [cytosol] => 1,2-diacylglycerol-LD-SM pool [cytosol] + Pi [cytosol]
   Genes: PLPPR3

230. (No5) (HMR_0601No5)
   7.8468e-07 prot_Q9BQK8 [extracellular] + pmet_HMR_0601 [cytosol] => 1,2-diacylglycerol-LD-SM pool [cytosol] + Pi [cytosol]
   Genes: LPIN3

231. (No6) (HMR_0601No6)
   7.8468e-07 prot_Q14693 [extracellular] + pmet_HMR_0601 [cytosol] => 1,2-diacylglycerol-LD-SM pool [cytosol] + Pi [cytosol]
   Genes: LPIN1

232. (No7) (HMR_0601No7)
   7.8468e-07 prot_O43688 [extracellular] + pmet_HMR_0601 [cytosol] => 1,2-diacylglycerol-LD-SM pool [cytosol] + Pi [cytosol]
   Genes: PLPP2

233. (No8) (HMR_0601No8)
   7.8468e-07 prot_Q8NEB5 [extracellular] + pmet_HMR_0601 [cytosol] => 1,2-diacylglycerol-LD-SM pool [cytosol] + Pi [cytosol]
   Genes: PLPP5

234. (No9) (HMR_0601No9)
   7.8468e-07 prot_O14495 [extracellular] + pmet_HMR_0601 [cytosol] => 1,2-diacylglycerol-LD-SM pool [cytosol] + Pi [cytosol]
   Genes: PLPP3

235. (No10) (HMR_0601No10)
   7.8468e-07 prot_Q5VZY2 [extracellular] + pmet_HMR_0601 [cytosol] => 1,2-diacylglycerol-LD-SM pool [cytosol] + Pi [cytosol]
   Genes: PLPP4

236. (No2) (HMR_0593No2)
   1.4172e-07 prot_Q9NRZ5 [extracellular] + pmet_HMR_0593 [cytosol] => CoA [cytosol] + phosphatidate-LD-SM pool [cytosol]
   Genes: AGPAT4

237. (No3) (HMR_0593No3)
   1.4172e-07 prot_Q6ZWT7 [extracellular] + pmet_HMR_0593 [cytosol] => CoA [cytosol] + phosphatidate-LD-SM pool [cytosol]
   Genes: MBOAT2

238. (No4) (HMR_0593No4)
   1.4172e-07 prot_Q9NUQ2 [extracellular] + pmet_HMR_0593 [cytosol] => CoA [cytosol] + phosphatidate-LD-SM pool [cytosol]
   Genes: AGPAT5

239. (No5) (HMR_0593No5)
   1.4172e-07 prot_Q9NRZ7 [extracellular] + pmet_HMR_0593 [cytosol] => CoA [cytosol] + phosphatidate-LD-SM pool [cytosol]
   Genes: AGPAT3

240. (No6) (HMR_0593No6)
   1.4172e-07 prot_O15120 [extracellular] + pmet_HMR_0593 [cytosol] => CoA [cytosol] + phosphatidate-LD-SM pool [cytosol]
   Genes: AGPAT2

241. (No7) (HMR_0593No7)
   1.4172e-07 prot_Q6ZNC8 [extracellular] + pmet_HMR_0593 [cytosol] => CoA [cytosol] + phosphatidate-LD-SM pool [cytosol]
   Genes: MBOAT1

242. (No8) (HMR_0593No8)
   1.4172e-07 prot_Q6UWP7 [extracellular] + pmet_HMR_0593 [cytosol] => CoA [cytosol] + phosphatidate-LD-SM pool [cytosol]
   Genes: LCLAT1

243. (No9) (HMR_0593No9)
   1.4172e-07 prot_Q99943 [extracellular] + pmet_HMR_0593 [cytosol] => CoA [cytosol] + phosphatidate-LD-SM pool [cytosol]
   Genes: AGPAT1

244. (arm) (arm_HMR_0594)
   1-acylglycerol-3P-bile-PC pool + acyl-CoA-bile-PC pool => pmet_HMR_0594  (cytosol)
   Genes: ABHD5 or AGPAT4 or MBOAT2 or AGPAT5 or AGPAT3 or AGPAT2 or MBOAT1 or LCLAT1 or AGPAT1

245. (No1) (HMR_0594No1)
   1.4172e-07 prot_Q8WTS1 [extracellular] + pmet_HMR_0594 [cytosol] => CoA [cytosol] + phosphatidate-bile-PC pool [cytosol]
   Genes: ABHD5

246. (arm) (arm_HMR_0602)
   H2O + phosphatidate-bile-PC pool => pmet_HMR_0602  (cytosol)
   Genes: PLPP1 or LPIN2 or PLPPR2 or PLPPR3 or LPIN3 or LPIN1 or PLPP2 or PLPP5 or PLPP3 or PLPP4

247. (No1) (HMR_0602No1)
   7.8468e-07 prot_O14494 [extracellular] + pmet_HMR_0602 [cytosol] => 1,2-diacylglycerol-bile-PC pool [cytosol] + Pi [cytosol]
   Genes: PLPP1

248. (No2) (HMR_0602No2)
   7.8468e-07 prot_Q92539 [extracellular] + pmet_HMR_0602 [cytosol] => 1,2-diacylglycerol-bile-PC pool [cytosol] + Pi [cytosol]
   Genes: LPIN2

249. (No3) (HMR_0602No3)
   7.8468e-07 prot_Q96GM1 [extracellular] + pmet_HMR_0602 [cytosol] => 1,2-diacylglycerol-bile-PC pool [cytosol] + Pi [cytosol]
   Genes: PLPPR2

250. (No4) (HMR_0602No4)
   7.8468e-07 prot_Q6T4P5 [extracellular] + pmet_HMR_0602 [cytosol] => 1,2-diacylglycerol-bile-PC pool [cytosol] + Pi [cytosol]
   Genes: PLPPR3

251. (No5) (HMR_0602No5)
   7.8468e-07 prot_Q9BQK8 [extracellular] + pmet_HMR_0602 [cytosol] => 1,2-diacylglycerol-bile-PC pool [cytosol] + Pi [cytosol]
   Genes: LPIN3

252. (No6) (HMR_0602No6)
   7.8468e-07 prot_Q14693 [extracellular] + pmet_HMR_0602 [cytosol] => 1,2-diacylglycerol-bile-PC pool [cytosol] + Pi [cytosol]
   Genes: LPIN1

253. (No7) (HMR_0602No7)
   7.8468e-07 prot_O43688 [extracellular] + pmet_HMR_0602 [cytosol] => 1,2-diacylglycerol-bile-PC pool [cytosol] + Pi [cytosol]
   Genes: PLPP2

254. (No8) (HMR_0602No8)
   7.8468e-07 prot_Q8NEB5 [extracellular] + pmet_HMR_0602 [cytosol] => 1,2-diacylglycerol-bile-PC pool [cytosol] + Pi [cytosol]
   Genes: PLPP5

255. (No9) (HMR_0602No9)
   7.8468e-07 prot_O14495 [extracellular] + pmet_HMR_0602 [cytosol] => 1,2-diacylglycerol-bile-PC pool [cytosol] + Pi [cytosol]
   Genes: PLPP3

256. (No10) (HMR_0602No10)
   7.8468e-07 prot_Q5VZY2 [extracellular] + pmet_HMR_0602 [cytosol] => 1,2-diacylglycerol-bile-PC pool [cytosol] + Pi [cytosol]
   Genes: PLPP4

257. (No2) (HMR_0594No2)
   1.4172e-07 prot_Q9NRZ5 [extracellular] + pmet_HMR_0594 [cytosol] => CoA [cytosol] + phosphatidate-bile-PC pool [cytosol]
   Genes: AGPAT4

258. (No3) (HMR_0594No3)
   1.4172e-07 prot_Q6ZWT7 [extracellular] + pmet_HMR_0594 [cytosol] => CoA [cytosol] + phosphatidate-bile-PC pool [cytosol]
   Genes: MBOAT2

259. (No4) (HMR_0594No4)
   1.4172e-07 prot_Q9NUQ2 [extracellular] + pmet_HMR_0594 [cytosol] => CoA [cytosol] + phosphatidate-bile-PC pool [cytosol]
   Genes: AGPAT5

260. (No5) (HMR_0594No5)
   1.4172e-07 prot_Q9NRZ7 [extracellular] + pmet_HMR_0594 [cytosol] => CoA [cytosol] + phosphatidate-bile-PC pool [cytosol]
   Genes: AGPAT3

261. (No6) (HMR_0594No6)
   1.4172e-07 prot_O15120 [extracellular] + pmet_HMR_0594 [cytosol] => CoA [cytosol] + phosphatidate-bile-PC pool [cytosol]
   Genes: AGPAT2

262. (No7) (HMR_0594No7)
   1.4172e-07 prot_Q6ZNC8 [extracellular] + pmet_HMR_0594 [cytosol] => CoA [cytosol] + phosphatidate-bile-PC pool [cytosol]
   Genes: MBOAT1

263. (No8) (HMR_0594No8)
   1.4172e-07 prot_Q6UWP7 [extracellular] + pmet_HMR_0594 [cytosol] => CoA [cytosol] + phosphatidate-bile-PC pool [cytosol]
   Genes: LCLAT1

264. (No9) (HMR_0594No9)
   1.4172e-07 prot_Q99943 [extracellular] + pmet_HMR_0594 [cytosol] => CoA [cytosol] + phosphatidate-bile-PC pool [cytosol]
   Genes: AGPAT1

265. (No1) (HMR_0613No1)
   CDP-diacylglycerol-LD-PI pool [endoplasmic reticulum] + inositol [endoplasmic reticulum] + 2.0425e-05 prot_O14735 [extracellular] => CMP [endoplasmic reticulum] + H+ [endoplasmic reticulum] + PI pool [endoplasmic reticulum]
   Genes: CDIPT

266. (No1) (HMR_0641No1)
   acetylcholine [cytosol] + H2O [cytosol] + 1.9384e-07 prot_P06276 [extracellular] => acetate [cytosol] + choline [cytosol] + H+ [cytosol]
   Genes: BCHE

267. (No1) (HMR_7594No1)
   acylglycerone-phosphate [peroxisome] + hexadecanol [peroxisome] + 2.8935e-08 prot_O00116 [extracellular] => alkyl-glycerone-3-phosphate [peroxisome] + palmitate [peroxisome]
   Genes: AGPS

268. (No1) (HMR_7755No1)
   ATP + glycerone + 6.0518e-05 prot_Q3LXA3 => ADP + DHAP + H+  (extracellular)
   Genes: TKFC

269. (No1) (HMR_8421No1)
   acetylcholine + H2O + 1.9384e-07 prot_P06276 => acetate + choline + H+  (extracellular)
   Genes: BCHE

270. (arm) (arm_HMR_8523)
   H2O + PC-LD pool => pmet_HMR_8523  (Golgi apparatus)
   Genes: PLD1 or PLD3 or PLD2

271. (No1) (HMR_8523No1)
   0.00029869 prot_Q13393 [extracellular] + pmet_HMR_8523 [Golgi apparatus] => choline [Golgi apparatus] + phosphatidate-LD-PC pool [Golgi apparatus]
   Genes: PLD1

272. (No2) (HMR_8523No2)
   0.00029869 prot_Q8IV08 [extracellular] + pmet_HMR_8523 [Golgi apparatus] => choline [Golgi apparatus] + phosphatidate-LD-PC pool [Golgi apparatus]
   Genes: PLD3

273. (No3) (HMR_8523No3)
   0.00029869 prot_O14939 [extracellular] + pmet_HMR_8523 [Golgi apparatus] => choline [Golgi apparatus] + phosphatidate-LD-PC pool [Golgi apparatus]
   Genes: PLD2

274. Phosphatidylethanolamine N-Methyltransferase (No1) (PETOHMr_hsNo1)
   PE-LD pool [endoplasmic reticulum] + 3 SAM [endoplasmic reticulum] + 9.7012e-06 prot_Q9UBM1 [extracellular] => 3 H+ [endoplasmic reticulum] + PC-LD pool [endoplasmic reticulum] + 3 SAH [endoplasmic reticulum]
   Genes: PEMT

275. (arm) (arm_HMR_8525)
   H2O + PC-LD pool => pmet_HMR_8525  (endoplasmic reticulum)
   Genes: PLD1 or PLD3 or PLD2

276. (No1) (HMR_8525No1)
   0.00029869 prot_Q13393 [extracellular] + pmet_HMR_8525 [endoplasmic reticulum] => choline [endoplasmic reticulum] + phosphatidate-LD-PC pool [endoplasmic reticulum]
   Genes: PLD1

277. (No2) (HMR_8525No2)
   0.00029869 prot_Q8IV08 [extracellular] + pmet_HMR_8525 [endoplasmic reticulum] => choline [endoplasmic reticulum] + phosphatidate-LD-PC pool [endoplasmic reticulum]
   Genes: PLD3

278. (No3) (HMR_8525No3)
   0.00029869 prot_O14939 [extracellular] + pmet_HMR_8525 [endoplasmic reticulum] => choline [endoplasmic reticulum] + phosphatidate-LD-PC pool [endoplasmic reticulum]
   Genes: PLD2

279. Phosphatidylserine Decarboxylase (No1) (PSDm_hsNo1)
   H+ [mitochondria] + PS-LD pool [mitochondria] + 0.0052083 prot_Q9UG56 [extracellular] => CO2 [mitochondria] + PE-LD pool [mitochondria]
   Genes: PISD

280. Phosphatidylethanolamine N-Methyltransferase (No1) (PETOHMm_hsNo1)
   PE-LD pool [mitochondria] + 3 SAM [mitochondria] + 9.7012e-06 prot_Q9UBM1 [extracellular] => 3 H+ [mitochondria] + 3 SAH [mitochondria] + PC-LD pool [mitochondria]
   Genes: PEMT

281. Choline Phosphatase (No1) (PCHOLPm_hsNo1)
   H2O [mitochondria] + PC-LD pool [mitochondria] + 0.00029869 prot_Q13393 [extracellular] => choline [mitochondria] + H+ [mitochondria] + phosphatidate-LD-TAG pool [mitochondria]
   Genes: PLD1

282. Alcohol Dehydrogenase (NADP+) (No1) (RE2977CNo1)
   alkyl-glycerone-3-phosphate [cytosol] + H+ [cytosol] + NADPH [cytosol] + 4.2735e-05 prot_P14550 [extracellular] => NADP+ [cytosol] + 1-Alkyl-Sn-Glycerol 3-Phosphate [cytosol]
   Genes: AKR1A1

283. Formation of O-Arachidonoyl Ethanolamine (arm) (arm_ARACHETH)
   H2O + 1-Arachidonoyl-Sn-Glycero-3-Phosphoethanolamine => pmet_ARACHETH  (extracellular)
   Genes: PLD1 or PLD2

284. Formation of O-Arachidonoyl Ethanolamine (No1) (ARACHETHNo1)
   0.00029869 prot_Q13393 + pmet_ARACHETH => H+ + phosphatidate-LD-TAG pool + O-Arachidonoyl Ethanolamine  (extracellular)
   Genes: PLD1

285. Formation of O-Arachidonoyl Ethanolamine (No2) (ARACHETHNo2)
   0.00029869 prot_O14939 + pmet_ARACHETH => H+ + phosphatidate-LD-TAG pool + O-Arachidonoyl Ethanolamine  (extracellular)
   Genes: PLD2

286. Formation of C12:0-Ethanolamide (arm) (arm_DIDECAETH)
   H2O + 1-Didecanoylglycerophosphoethanolamine (C12:0 Pe) => pmet_DIDECAETH  (extracellular)
   Genes: PLD1 or PLD2

287. Formation of C12:0-Ethanolamide (No1) (DIDECAETHNo1)
   0.00029869 prot_Q13393 + pmet_DIDECAETH => phosphatidate-LD-TAG pool + C12:0-Ethanolamide, Didecanoyl Ethanolamide  (extracellular)
   Genes: PLD1

288. Formation of C12:0-Ethanolamide (No2) (DIDECAETHNo2)
   0.00029869 prot_O14939 + pmet_DIDECAETH => phosphatidate-LD-TAG pool + C12:0-Ethanolamide, Didecanoyl Ethanolamide  (extracellular)
   Genes: PLD2

289. Formation of Dihomo-Gamma-Linolenoyl Ethanolamide (arm) (arm_DIHOLINETH)
   H2O + 1-Dihomo-Linolenoylglycerophosphoethanolamine (20:3, Delta 8, 11, 14) => pmet_DIHOLINETH  (extracellular)
   Genes: PLD1 or PLD2

290. Formation of Dihomo-Gamma-Linolenoyl Ethanolamide (No1) (DIHOLINETHNo1)
   0.00029869 prot_Q13393 + pmet_DIHOLINETH => phosphatidate-LD-TAG pool + Dihomo-Gamma-Linolenoyl Ethanolamide  (extracellular)
   Genes: PLD1

291. Formation of Dihomo-Gamma-Linolenoyl Ethanolamide (No2) (DIHOLINETHNo2)
   0.00029869 prot_O14939 + pmet_DIHOLINETH => phosphatidate-LD-TAG pool + Dihomo-Gamma-Linolenoyl Ethanolamide  (extracellular)
   Genes: PLD2

292. Formation of Docosahexaenoyl Ethanolamide (arm) (arm_DOCOHEXETHc)
   H2O + 1-Docosahexenoylglyceroethanolamine (Delta 4, 7, 10, 13, 16, 19), Lpe (22:6) => pmet_DOCOHEXETHc  (extracellular)
   Genes: PLD1 or PLD2

293. Formation of Docosahexaenoyl Ethanolamide (No1) (DOCOHEXETHcNo1)
   0.00029869 prot_Q13393 + pmet_DOCOHEXETHc => phosphatidate-LD-TAG pool + Docosahexaenoyl Ethanolamide  (extracellular)
   Genes: PLD1

294. Formation of Docosahexaenoyl Ethanolamide (No2) (DOCOHEXETHcNo2)
   0.00029869 prot_O14939 + pmet_DOCOHEXETHc => phosphatidate-LD-TAG pool + Docosahexaenoyl Ethanolamide  (extracellular)
   Genes: PLD2

295. Formation of Docosatetraenoyl Ethanolamide (22:4, Delta 7, 10, 13, 16) (arm) (arm_DOCTETETH)
   H2O + 1-Docosatetraenoyglycerophosphoethanolamine (22:4, Delta 7, 10, 13, 16) => pmet_DOCTETETH  (extracellular)
   Genes: PLD1 or PLD2

296. Formation of Docosatetraenoyl Ethanolamide (22:4, Delta 7, 10, 13, 16) (No1) (DOCTETETHNo1)
   0.00029869 prot_Q13393 + pmet_DOCTETETH => phosphatidate-LD-TAG pool + Docosatetraenoyl Ethanolamide (22:4, Delta 7, 10, 13, 16)  (extracellular)
   Genes: PLD1

297. Formation of Docosatetraenoyl Ethanolamide (22:4, Delta 7, 10, 13, 16) (No2) (DOCTETETHNo2)
   0.00029869 prot_O14939 + pmet_DOCTETETH => phosphatidate-LD-TAG pool + Docosatetraenoyl Ethanolamide (22:4, Delta 7, 10, 13, 16)  (extracellular)
   Genes: PLD2

298. Formation of Heptadecanoyl Thanolamide (C17:0) (arm) (arm_HEPDECETH)
   H2O + 1-Pentadecanoylglycerophosphoethanolamine (C15:0 Pe) => pmet_HEPDECETH  (extracellular)
   Genes: PLD1 or PLD2

299. Formation of Heptadecanoyl Thanolamide (C17:0) (No1) (HEPDECETHNo1)
   0.00029869 prot_Q13393 + pmet_HEPDECETH => phosphatidate-LD-TAG pool + Heptadecanoyl Thanolamide (C17:0)  (extracellular)
   Genes: PLD1

300. Formation of Heptadecanoyl Thanolamide (C17:0) (No2) (HEPDECETHNo2)
   0.00029869 prot_O14939 + pmet_HEPDECETH => phosphatidate-LD-TAG pool + Heptadecanoyl Thanolamide (C17:0)  (extracellular)
   Genes: PLD2

301. Formation of C16:1-Ethanolamide (arm) (arm_HEXDECEETH)
   H2O + 1-Hexadecenoylglycerophosphoethanolamine (C16:1 Pe, Delta 9) => pmet_HEXDECEETH  (extracellular)
   Genes: PLD1 or PLD2

302. Formation of C16:1-Ethanolamide (No1) (HEXDECEETHNo1)
   0.00029869 prot_Q13393 + pmet_HEXDECEETH => phosphatidate-LD-TAG pool + Hexadecenoyl Ethanolamide, C16:1-Ethanolamide (Delta 9)  (extracellular)
   Genes: PLD1

303. Formation of C16:1-Ethanolamide (No2) (HEXDECEETHNo2)
   0.00029869 prot_O14939 + pmet_HEXDECEETH => phosphatidate-LD-TAG pool + Hexadecenoyl Ethanolamide, C16:1-Ethanolamide (Delta 9)  (extracellular)
   Genes: PLD2

304. Formation of Oleoyl Ethanolamide (arm) (arm_OLEETH)
   H2O + 1-Oleoylglycerophosphoethanolamine (Delta 9) => pmet_OLEETH  (extracellular)
   Genes: PLD1 or PLD2

305. Formation of Oleoyl Ethanolamide (No1) (OLEETHNo1)
   0.00029869 prot_Q13393 + pmet_OLEETH => phosphatidate-LD-TAG pool + Oleoyl Ethanolamide  (extracellular)
   Genes: PLD1

306. Formation of Oleoyl Ethanolamide (No2) (OLEETHNo2)
   0.00029869 prot_O14939 + pmet_OLEETH => phosphatidate-LD-TAG pool + Oleoyl Ethanolamide  (extracellular)
   Genes: PLD2

307. Formation of Linoleoyl Ethanolamide (arm) (arm_PELINETH)
   H2O + 1-Linoleoylglycerophosphoethanolamine (Delta 9,12) => pmet_PELINETH  (extracellular)
   Genes: PLD1 or PLD2

308. Formation of Linoleoyl Ethanolamide (No1) (PELINETHNo1)
   0.00029869 prot_Q13393 + pmet_PELINETH => phosphatidate-LD-TAG pool + Linoleoyl Ethanolamide  (extracellular)
   Genes: PLD1

309. Formation of Linoleoyl Ethanolamide (No2) (PELINETHNo2)
   0.00029869 prot_O14939 + pmet_PELINETH => phosphatidate-LD-TAG pool + Linoleoyl Ethanolamide  (extracellular)
   Genes: PLD2

310. Formation of Pentadecanoyl Thanolamide (C15:0) (arm) (arm_PENDECAETH)
   H2O + 1-Pentadecanoylglycerophosphoethanolamine (C15:0 Pe) => pmet_PENDECAETH  (extracellular)
   Genes: PLD1 or PLD2

311. Formation of Pentadecanoyl Thanolamide (C15:0) (No1) (PENDECAETHNo1)
   0.00029869 prot_Q13393 + pmet_PENDECAETH => phosphatidate-LD-TAG pool + Pentadecanoyl Thanolamide (C15:0)  (extracellular)
   Genes: PLD1

312. Formation of Pentadecanoyl Thanolamide (C15:0) (No2) (PENDECAETHNo2)
   0.00029869 prot_O14939 + pmet_PENDECAETH => phosphatidate-LD-TAG pool + Pentadecanoyl Thanolamide (C15:0)  (extracellular)
   Genes: PLD2

313. Formation of Palmitoylethanolamide (arm) (arm_PEPALM)
   H2O + 1-Palmitoylglycerophosphoethanolamine => pmet_PEPALM  (extracellular)
   Genes: PLD1 or PLD2

314. Formation of Palmitoylethanolamide (No1) (PEPALMNo1)
   0.00029869 prot_Q13393 + pmet_PEPALM => phosphatidate-LD-TAG pool + Palmitoylethanolamide  (extracellular)
   Genes: PLD1

315. Formation of Palmitoylethanolamide (No2) (PEPALMNo2)
   0.00029869 prot_O14939 + pmet_PEPALM => phosphatidate-LD-TAG pool + Palmitoylethanolamide  (extracellular)
   Genes: PLD2

316. Formation of Stearoyl Ethanolamide (arm) (arm_STEETH)
   H2O + 1-Stearoylglycerophosphoethanolamine => pmet_STEETH  (extracellular)
   Genes: PLD1 or PLD2

317. Formation of Stearoyl Ethanolamide (No1) (STEETHNo1)
   0.00029869 prot_Q13393 + pmet_STEETH => phosphatidate-LD-TAG pool + Stearoyl Ethanolamide  (extracellular)
   Genes: PLD1

318. Formation of Stearoyl Ethanolamide (No2) (STEETHNo2)
   0.00029869 prot_O14939 + pmet_STEETH => phosphatidate-LD-TAG pool + Stearoyl Ethanolamide  (extracellular)
   Genes: PLD2

319. Formation of C14:0-Ethanolamide (arm) (arm_TETDECAETH)
   H2O + 1-Didecanoylglycerophosphoethanolamine (C12:0 Pe) => pmet_TETDECAETH  (extracellular)
   Genes: PLD1 or PLD2

320. Formation of C14:0-Ethanolamide (No1) (TETDECAETHNo1)
   0.00029869 prot_Q13393 + pmet_TETDECAETH => phosphatidate-LD-TAG pool + C14:0-Ethanolamide, Tetradecanoyl Ethanolamide  (extracellular)
   Genes: PLD1

321. Formation of C14:0-Ethanolamide (No2) (TETDECAETHNo2)
   0.00029869 prot_O14939 + pmet_TETDECAETH => phosphatidate-LD-TAG pool + C14:0-Ethanolamide, Tetradecanoyl Ethanolamide  (extracellular)
   Genes: PLD2

322. Formation of C13:0-Ethanolamide (arm) (arm_TRIDECETH)
   H2O + 1-Tridecanoylglycerophosphoethanolamine (C13:0 Pe) => pmet_TRIDECETH  (extracellular)
   Genes: PLD1 or PLD2

323. Formation of C13:0-Ethanolamide (No1) (TRIDECETHNo1)
   0.00029869 prot_Q13393 + pmet_TRIDECETH => phosphatidate-LD-TAG pool + Tridecanoyl Thanolamide (C13:0)  (extracellular)
   Genes: PLD1

324. Formation of C13:0-Ethanolamide (No2) (TRIDECETHNo2)
   0.00029869 prot_O14939 + pmet_TRIDECETH => phosphatidate-LD-TAG pool + Tridecanoyl Thanolamide (C13:0)  (extracellular)
   Genes: PLD2

325. (No1) (HMR_7591No1)
   1-acylglycerol-3P-LD-TG1 pool [cytosol] + NADP+ [cytosol] + 2.0839e-07 prot_P14550 [extracellular] => acylglycerone-phosphate [cytosol] + H+ [cytosol] + NADPH [cytosol]
   Genes: AKR1A1

326. (reversible) (No1) (HMR_7591_REVNo1)
   acylglycerone-phosphate [cytosol] + H+ [cytosol] + NADPH [cytosol] + 4.2735e-05 prot_P14550 [extracellular] => 1-acylglycerol-3P-LD-TG1 pool [cytosol] + NADP+ [cytosol]
   Genes: AKR1A1

327. (arm) (arm_HMR_7611)
   2-acetyl-1-alkyl-sn-glycero-3-phosphocholine + H2O => pmet_HMR_7611  (cytosol)
   Genes: PAFAH1B1 or PAFAH1B3 or PAFAH2 or PAFAH1B2

328. (No1) (HMR_7611No1)
   pmet_HMR_7611 [cytosol] + 7.5075e-06 prot_P43034 [extracellular] => 1-organyl-2-lyso-sn-glycero-3-phosphocholine [cytosol] + acetate [cytosol] + H+ [cytosol]
   Genes: PAFAH1B1

329. (arm) (arm_HMR_7613)
   1-organyl-2-lyso-sn-glycero-3-phosphocholine + acetyl-CoA => pmet_HMR_7613  (cytosol)
   Genes: LPCAT2 or LPCAT1

330. (No1) (HMR_7613No1)
   0.00038389 prot_Q7L5N7 [extracellular] + pmet_HMR_7613 [cytosol] => 2-acetyl-1-alkyl-sn-glycero-3-phosphocholine [cytosol] + CoA [cytosol]
   Genes: LPCAT2

331. (arm) (arm_HMR_8518)
   2-acetyl-1-alkyl-sn-glycero-3-phosphocholine + H2O => pmet_HMR_8518  (cytosol)
   Genes: PAFAH1B1 or PAFAH1B3 or PAFAH2 or PAFAH1B2

332. (No1) (HMR_8518No1)
   7.5075e-06 prot_P43034 [extracellular] + pmet_HMR_8518 [cytosol] => 1-alkyl-2-lysoglycerol-3-phosphocholine [cytosol] + acetate [cytosol] + H+ [cytosol]
   Genes: PAFAH1B1

333. (arm) (arm_HMR_8521)
   1-alkyl-2-lysoglycerol-3-phosphocholine + acetyl-CoA => pmet_HMR_8521  (cytosol)
   Genes: LPCAT2 or LPCAT1 or LPCAT4

334. (No1) (HMR_8521No1)
   0.00038389 prot_Q7L5N7 [extracellular] + pmet_HMR_8521 [cytosol] => 2-acetyl-1-alkyl-sn-glycero-3-phosphocholine [cytosol] + CoA [cytosol]
   Genes: LPCAT2

335. (No2) (HMR_8521No2)
   0.00038389 prot_Q8NF37 [extracellular] + pmet_HMR_8521 [cytosol] => 2-acetyl-1-alkyl-sn-glycero-3-phosphocholine [cytosol] + CoA [cytosol]
   Genes: LPCAT1

336. (No3) (HMR_8521No3)
   0.00038389 prot_Q643R3 [extracellular] + pmet_HMR_8521 [cytosol] => 2-acetyl-1-alkyl-sn-glycero-3-phosphocholine [cytosol] + CoA [cytosol]
   Genes: LPCAT4

337. (No2) (HMR_8518No2)
   7.5075e-06 prot_Q15102 [extracellular] + pmet_HMR_8518 [cytosol] => 1-alkyl-2-lysoglycerol-3-phosphocholine [cytosol] + acetate [cytosol] + H+ [cytosol]
   Genes: PAFAH1B3

338. (No3) (HMR_8518No3)
   7.5075e-06 prot_Q99487 [extracellular] + pmet_HMR_8518 [cytosol] => 1-alkyl-2-lysoglycerol-3-phosphocholine [cytosol] + acetate [cytosol] + H+ [cytosol]
   Genes: PAFAH2

339. (No4) (HMR_8518No4)
   7.5075e-06 prot_P68402 [extracellular] + pmet_HMR_8518 [cytosol] => 1-alkyl-2-lysoglycerol-3-phosphocholine [cytosol] + acetate [cytosol] + H+ [cytosol]
   Genes: PAFAH1B2

340. (No2) (HMR_7613No2)
   0.00038389 prot_Q8NF37 [extracellular] + pmet_HMR_7613 [cytosol] => 2-acetyl-1-alkyl-sn-glycero-3-phosphocholine [cytosol] + CoA [cytosol]
   Genes: LPCAT1

341. (No2) (HMR_7611No2)
   pmet_HMR_7611 [cytosol] + 7.5075e-06 prot_Q15102 [extracellular] => 1-organyl-2-lyso-sn-glycero-3-phosphocholine [cytosol] + acetate [cytosol] + H+ [cytosol]
   Genes: PAFAH1B3

342. (No3) (HMR_7611No3)
   pmet_HMR_7611 [cytosol] + 7.5075e-06 prot_Q99487 [extracellular] => 1-organyl-2-lyso-sn-glycero-3-phosphocholine [cytosol] + acetate [cytosol] + H+ [cytosol]
   Genes: PAFAH2

343. (No4) (HMR_7611No4)
   pmet_HMR_7611 [cytosol] + 7.5075e-06 prot_P68402 [extracellular] => 1-organyl-2-lyso-sn-glycero-3-phosphocholine [cytosol] + acetate [cytosol] + H+ [cytosol]
   Genes: PAFAH1B2

344. Diacylglycerol Phosphate Kinase (Homo Sapiens) (No1) (DAGKn_hsNo1)
   1,2-diacylglycerol-LD-TAG pool [nucleus] + ATP [nucleus] + 1.2077e-05 prot_Q13574 [extracellular] => ADP [nucleus] + H+ [nucleus] + phosphatidate-LD-TAG pool [nucleus]
   Genes: DGKZ

345. Diacylglycerol Phosphate Kinase (Homo Sapiens) (reversible) (No1) (DAGKn_hs_REVNo1)
   ADP [nucleus] + H+ [nucleus] + phosphatidate-LD-TAG pool [nucleus] + 1.2077e-05 prot_Q13574 [extracellular] => 1,2-diacylglycerol-LD-TAG pool [nucleus] + ATP [nucleus]
   Genes: DGKZ